# Nucleotide metabolism - Castellaniella defragrans
KEGG pathway cdn01232
Organism: Castellaniella defragrans (Prokaryotes > Bacteria > Betaproteobacteria > Castellaniella)
Derived from the reference map by orthology, which does not show that the pathway is active here.
Class: Pathway map

[Deoxyribonucleotide biosynthesis, ADP/GDP/CDP/UDP => dATP/dGTP/dCTP/dUTP (module M00053, complete in this genome)]
(1) ADP => dADP. dADP + Thioredoxin disulfide + H2O <=> Thioredoxin + ADP (R02017, EC 1.17.4.1). Catalysed by ribonucleoside-diphosphate reductase alpha chain: BN940_03766, BN940_10296; ribonucleoside-diphosphate reductase beta chain: BN940_03761.
(2) dADP <=> dATP. ATP + dADP <=> ADP + dATP (R01137, EC 2.7.4.6). Catalysed by nucleoside-diphosphate kinase: BN940_08341.
(3) New starting compound: GDP => dGDP. dGDP + Thioredoxin disulfide + H2O <=> GDP + Thioredoxin (R02019, EC 1.17.4.1). Catalysed by ribonucleoside-diphosphate reductase alpha chain: BN940_03766, BN940_10296; ribonucleoside-diphosphate reductase beta chain: BN940_03761.
(4) dGDP <=> dGTP. ATP + dGDP <=> ADP + dGTP (R01857, EC 2.7.4.6). Catalysed by nucleoside-diphosphate kinase: BN940_08341.
(5) New starting compound: CDP => dCDP. dCDP + Thioredoxin disulfide + H2O <=> Thioredoxin + CDP (R02024, EC 1.17.4.1). Catalysed by ribonucleoside-diphosphate reductase alpha chain: BN940_03766, BN940_10296; ribonucleoside-diphosphate reductase beta chain: BN940_03761.
(6) dCDP <=> dCTP. ATP + dCDP <=> ADP + dCTP (R02326, EC 2.7.4.6). Catalysed by nucleoside-diphosphate kinase: BN940_08341.
(7) New starting compound: UDP <=> dUDP. dUDP + Thioredoxin disulfide + H2O <=> Thioredoxin + UDP (R02018, EC 1.17.4.1). Catalysed by ribonucleoside-diphosphate reductase alpha chain: BN940_03766, BN940_10296; ribonucleoside-diphosphate reductase beta chain: BN940_03761.
(8) dUDP <=> dUTP. ATP + dUDP <=> ADP + dUTP (R02331, EC 2.7.4.6). Catalysed by nucleoside-diphosphate kinase: BN940_08341.

[Pyrimidine deoxyribonucleotide biosynthesis, UDP => dTTP (module M00938, complete in this genome)]
(1) UDP <=> dUDP. Reaction R02018 (BN940_03766, BN940_10296, BN940_03761), as in step 7 of module M00053.
(2) dUDP <=> dUTP. Reaction R02331 (BN940_08341), as in step 8 of module M00053.
(3) dUTP => dUMP. dUTP + H2O <=> dUMP + Diphosphate (R02100, EC 3.6.1.23). Catalysed by dUTP diphosphatase: BN940_11386.
(4) dUMP => dTMP. dUMP + 5,10-Methylenetetrahydrofolate <=> Dihydrofolate + dTMP (R02101, EC 2.1.1.45). Catalysed by thymidylate synthase: BN940_16501.
(5) dTMP => dTDP. ATP + dTMP <=> ADP + dTDP (R02094, EC 2.7.4.9). Catalysed by dTMP kinase: BN940_10031.
(6) dTDP <=> dTTP. ATP + dTDP <=> ADP + dTTP (R02093, EC 2.7.4.6). Catalysed by nucleoside-diphosphate kinase: BN940_08341.

[Guanine ribonucleotide biosynthesis, IMP => GDP,GTP (module M00050, complete in this genome)]
(1) IMP => Xanthosine 5'-phosphate. IMP + NAD+ + H2O <=> Xanthosine 5'-phosphate + NADH + H+ (R01130, EC 1.1.1.205). Catalysed by IMP dehydrogenase: BN940_11006.
(2) Xanthosine 5'-phosphate => GMP. ATP + Xanthosine 5'-phosphate + Ammonia <=> AMP + Diphosphate + GMP (R01230, EC 6.3.5.2). Catalysed by GMP synthase (glutamine-hydrolysing): BN940_09196, BN940_10991. Alternatively: ATP + Xanthosine 5'-phosphate + L-Glutamine + H2O <=> AMP + Diphosphate + GMP + L-Glutamate (R01231, EC 6.3.5.2). Catalysed by GMP synthase (glutamine-hydrolysing): BN940_09196, BN940_10991.
(3) GMP <=> GDP. ATP + GMP <=> ADP + GDP (R00332, EC 2.7.4.8). Catalysed by guanylate kinase: BN940_08846.
(4) GDP <=> GTP. ATP + GDP <=> ADP + GTP (R00330, EC 2.7.4.6). Catalysed by nucleoside-diphosphate kinase: BN940_08341.

[Pyrimidine ribonucleotide biosynthesis, UMP => UDP/UTP,CDP/CTP (module M00052, complete in this genome)]
(1) UMP <=> UDP. ATP + UMP <=> ADP + UDP (R00158, EC 2.7.4.22). Catalysed by uridylate kinase: BN940_09891.
(2) UDP <=> UTP. ATP + UDP <=> ADP + UTP (R00156, EC 2.7.4.6). Catalysed by nucleoside-diphosphate kinase: BN940_08341.
(3) UTP => CTP. ATP + UTP + Ammonia <=> ADP + Orthophosphate + CTP (R00571, EC 6.3.4.2). Catalysed by CTP synthase: BN940_05701. Alternatively: ATP + UTP + L-Glutamine + H2O <=> ADP + Orthophosphate + CTP + L-Glutamate (R00573, EC 6.3.4.2). Catalysed by CTP synthase: BN940_05701.
(4) CTP <=> CDP. ATP + CDP <=> ADP + CTP (R00570, EC 2.7.4.6). Catalysed by nucleoside-diphosphate kinase: BN940_08341.

[Adenine ribonucleotide degradation, AMP => Urate (module M00958, complete in this genome)]
(1) AMP => IMP. Reaction R00181. No gene is listed for this step.
(2) IMP => Inosine. IMP + H2O <=> Inosine + Orthophosphate (R01126, EC 3.1.3.5). Catalysed by 5'/3'-nucleotidase: BN940_08751.
(3) From the substrate of step 1: AMP => Adenosine. AMP + H2O <=> Adenosine + Orthophosphate (R00183, EC 3.1.3.5). Catalysed by 5'/3'-nucleotidase: BN940_08751.
(4) Adenosine => Inosine. Adenosine + H2O <=> Inosine + Ammonia (R01560, EC 3.5.4.4). Catalysed by purine-nucleoside/S-methyl-5'-thioadenosine phosphorylase / adenosine deaminase: BN940_12806.
(5) Inosine <=> Hypoxanthine. Inosine + Orthophosphate <=> Hypoxanthine + alpha-D-Ribose 1-phosphate (R01863, EC 2.4.2.1). Catalysed by purine-nucleoside/S-methyl-5'-thioadenosine phosphorylase / adenosine deaminase: BN940_12806.
(6) Hypoxanthine => Xanthine. Hypoxanthine + NAD+ + H2O <=> Xanthine + NADH + H+ (R01768, EC 1.17.1.4). Catalysed by xanthine dehydrogenase small subunit: BN940_01236; xanthine dehydrogenase large subunit: BN940_01241.
(7) Xanthine => Urate. Xanthine + NAD+ + H2O <=> Urate + NADH + H+ (R02103, EC 1.17.1.4). Catalysed by xanthine dehydrogenase small subunit: BN940_01236; xanthine dehydrogenase large subunit: BN940_01241.

[Adenine ribonucleotide biosynthesis, IMP => ADP,ATP (module M00049, complete in this genome)]
(1) IMP => N6-(1,2-Dicarboxyethyl)-AMP. GTP + IMP + L-Aspartate <=> GDP + Orthophosphate + N6-(1,2-Dicarboxyethyl)-AMP (R01135, EC 6.3.4.4). Catalysed by adenylosuccinate synthase: BN940_08411.
(2) N6-(1,2-Dicarboxyethyl)-AMP => AMP. N6-(1,2-Dicarboxyethyl)-AMP <=> Fumarate + AMP (R01083, EC 4.3.2.2). Catalysed by adenylosuccinate lyase: BN940_07481.
(3) AMP <=> ADP. ATP + AMP <=> 2 ADP (R00127, EC 2.7.4.3). Catalysed by adenylate kinase: BN940_11516.
(4) ADP <=> ATP. ATP + NDP <=> ADP + Nucleoside triphosphate (R00331, EC 2.7.4.6). Catalysed by nucleoside-diphosphate kinase: BN940_08341.

[Guanine ribonucleotide degradation, GMP => Urate (module M00959, complete in this genome)]
(1) GMP => Guanosine. GMP + H2O <=> Guanosine + Orthophosphate (R01227, EC 3.1.3.5). Catalysed by 5'/3'-nucleotidase: BN940_08751.
(2) Guanosine <=> Guanine. Guanosine + Orthophosphate <=> Guanine + alpha-D-Ribose 1-phosphate (R02147, EC 2.4.2.1). Catalysed by purine-nucleoside/S-methyl-5'-thioadenosine phosphorylase / adenosine deaminase: BN940_12806.
(3) Guanine => Xanthine. Guanine + H2O <=> Xanthine + Ammonia (R01676, EC 3.5.4.3). Catalysed by guanine deaminase: BN940_01251.
(4) Xanthine => Urate. Reaction R02103 (BN940_01236, BN940_01241), as in step 7 of module M00958.

[Further reactions]
  AMP => Adenine. AMP + H2O <=> Adenine + D-Ribose 5-phosphate (R00182, EC 3.2.2.4). Catalysed by AMP nucleosidase: BN940_01256.
  Adenine <=> AMP. AMP + Diphosphate <=> Adenine + 5-Phospho-alpha-D-ribose 1-diphosphate (R00190, EC 2.4.2.7). Catalysed by adenine phosphoribosyltransferase: BN940_03421.
  Adenine => Hypoxanthine. Adenine + H2O <=> Hypoxanthine + Ammonia (R01244, EC 3.5.4.2). Catalysed by adenine deaminase: BN940_13231.
  dGTP => Deoxyguanosine. dGTP + H2O <=> Deoxyguanosine + Triphosphate (R01856, EC 3.1.5.1). Catalysed by dGTPase: BN940_01866.
  dGMP => Deoxyguanosine. dGMP + H2O <=> Deoxyguanosine + Orthophosphate (R01968, EC 3.1.3.5). Catalysed by 5'/3'-nucleotidase: BN940_08751.
  dGMP <=> dGDP. ATP + dGMP <=> ADP + dGDP (R02090, EC 2.7.4.8). Catalysed by guanylate kinase: BN940_08846.
  Cytosine => Uracil. Cytosine + H2O <=> Uracil + Ammonia (R00974, EC 3.5.4.1). Catalysed by cytosine/creatinine deaminase: BN940_12026.
  Uracil => UMP. UMP + Diphosphate <=> Uracil + 5-Phospho-alpha-D-ribose 1-diphosphate (R00966, EC 2.4.2.9). Catalysed by uracil phosphoribosyltransferase: BN940_15366.
  UMP => Uridine. UMP + H2O <=> Uridine + Orthophosphate (R00963, EC 3.1.3.5). Catalysed by 5'/3'-nucleotidase: BN940_08751.
  CMP => Cytidine. CMP + H2O <=> Cytidine + Orthophosphate (R00511, EC 3.1.3.5). Catalysed by 5'/3'-nucleotidase: BN940_08751.
  dUMP => dUDP. ATP + dUMP <=> ADP + dUDP (R02098, EC 2.7.4.9). Catalysed by dTMP kinase: BN940_10031.
  dUMP => Deoxyuridine. dUMP + H2O <=> Deoxyuridine + Orthophosphate (R02102, EC 3.1.3.5). Catalysed by 5'/3'-nucleotidase: BN940_08751.
  dCMP => Deoxycytidine. dCMP + H2O <=> Deoxycytidine + Orthophosphate (R01664, EC 3.1.3.5). Catalysed by 5'/3'-nucleotidase: BN940_08751.
  dCTP => dUTP. dCTP + H2O <=> dUTP + Ammonia (R02325, EC 3.5.4.13). Catalysed by dCTP deaminase: BN940_15231.
  dTMP => Thymidine. dTMP + H2O <=> Thymidine + Orthophosphate (R01569, EC 3.1.3.5). Catalysed by 5'/3'-nucleotidase: BN940_08751.
  dTTP => dTMP. dTTP + H2O <=> dTMP + Diphosphate (R11323, EC 3.6.1.-). Catalysed by nucleoside triphosphate pyrophosphatase: BN940_12236.
  Adenosine <=> AMP. ATP + Adenosine <=> ADP + AMP (R00185, EC 2.7.1.20). Catalysed by adenosine kinase: BN940_17731.
  Adenosine <=> Adenine. Adenosine + Orthophosphate <=> Adenine + alpha-D-Ribose 1-phosphate (R01561, EC 2.4.2.1). Catalysed by purine-nucleoside/S-methyl-5'-thioadenosine phosphorylase / adenosine deaminase: BN940_12806.
  Xanthosine 5'-phosphate => Xanthosine. Xanthosine 5'-phosphate + H2O <=> Xanthosine + Orthophosphate (R02719, EC 3.1.3.5). Catalysed by 5'/3'-nucleotidase: BN940_08751.
  ATP => dATP. ATP + Formate <=> dATP + CO2 + H2O (R11634, EC 1.1.98.6). Catalysed by ribonucleoside-triphosphate reductase (formate): BN940_07926.
  GTP => dGTP. GTP + Formate <=> dGTP + CO2 + H2O (R11633, EC 1.1.98.6). Catalysed by ribonucleoside-triphosphate reductase (formate): BN940_07926.
  UTP => UMP. UTP + H2O <=> UMP + Diphosphate (R00662, EC 3.6.1.-). Catalysed by nucleoside triphosphate pyrophosphatase: BN940_12236.
  UTP => dUTP. UTP + Formate <=> dUTP + CO2 + H2O (R11635, EC 1.1.98.6). Catalysed by ribonucleoside-triphosphate reductase (formate): BN940_07926.
  CTP => CMP. CTP + H2O <=> CMP + Diphosphate (R00515, EC 3.6.1.-). Catalysed by nucleoside triphosphate pyrophosphatase: BN940_12236.
  CTP => dCTP. CTP + Formate <=> dCTP + CO2 + H2O (R11636, EC 1.1.98.6). Catalysed by ribonucleoside-triphosphate reductase (formate): BN940_07926.
  XTP => Xanthosine 5'-phosphate. XTP + H2O <=> Xanthosine 5'-phosphate + Diphosphate (R02720, EC 3.6.1.66). Catalysed by XTP/dITP diphosphohydrolase: BN940_10466.
  dIDP <=> dITP. ATP + dIDP <=> ADP + dITP (R03530, EC 2.7.4.6). Catalysed by nucleoside-diphosphate kinase: BN940_08341.
  dITP => 2'-Deoxyinosine 5'-phosphate. dITP + H2O <=> 2'-Deoxyinosine 5'-phosphate + Diphosphate (R03531, EC 3.6.1.66). Catalysed by XTP/dITP diphosphohydrolase: BN940_10466.
  2'-Deoxyinosine 5'-phosphate => Deoxyinosine. 2'-Deoxyinosine 5'-phosphate + H2O <=> Deoxyinosine + Orthophosphate (R12958, EC 3.1.3.5). Catalysed by 5'/3'-nucleotidase: BN940_08751.
  IDP <=> ITP. ATP + IDP <=> ADP + ITP (R00722, EC 2.7.4.6). Catalysed by nucleoside-diphosphate kinase: BN940_08341.
  dAMP <=> dADP. ATP + dAMP <=> ADP + dADP (R01547, EC 2.7.4.3). Catalysed by adenylate kinase: BN940_11516.
  dAMP => Deoxyadenosine. dAMP + H2O <=> Deoxyadenosine + Orthophosphate (R02088, EC 3.1.3.5). Catalysed by 5'/3'-nucleotidase: BN940_08751.

[Modules complete in this genome]
  Adenine ribonucleotide biosynthesis, IMP => ADP,ATP (M00049)
  Guanine ribonucleotide biosynthesis, IMP => GDP,GTP (M00050)
  Pyrimidine ribonucleotide biosynthesis, UMP => UDP/UTP,CDP/CTP (M00052)
  Deoxyribonucleotide biosynthesis, ADP/GDP/CDP/UDP => dATP/dGTP/dCTP/dUTP (M00053)
  Pyrimidine deoxyribonucleotide biosynthesis, UDP => dTTP (M00938)
  Guanine ribonucleotide degradation, GMP => Urate (M00959)
  Adenine ribonucleotide degradation, AMP => Urate (M00958)
